# Biosynthesis of amino acids - Dyella thailandensis
KEGG pathway dtd01230
Organism: Dyella thailandensis (Prokaryotes > Bacteria > other Gammaproteobacteria > Dyella)
The steps and any description are KEGG's general ones. This genome's genes are matched to them by orthology.
Only part of this genome's gene assignments is listed here.
Class: Pathway map

[Reactions]
(2S,4S)-4-Hydroxy-2,3,4,5-tetrahydrodipicolinate => 2,3,4,5-Tetrahydrodipicolinate. 2,3,4,5-Tetrahydrodipicolinate + NAD+ + H2O <=> (2S,4S)-4-Hydroxy-2,3,4,5-tetrahydrodipicolinate + NADH + H+ (R04198, EC 1.17.1.8). Catalysed by 4-hydroxy-tetrahydrodipicolinate reductase: dapB (ACQVBX_06525).
(2S,4S)-4-Hydroxy-2,3,4,5-tetrahydrodipicolinate => 2,3,4,5-Tetrahydrodipicolinate. 2,3,4,5-Tetrahydrodipicolinate + NADP+ + H2O <=> (2S,4S)-4-Hydroxy-2,3,4,5-tetrahydrodipicolinate + NADPH + H+ (R04199, EC 1.17.1.8). Catalysed by 4-hydroxy-tetrahydrodipicolinate reductase: dapB.
2,3,4,5-Tetrahydrodipicolinate => N-Succinyl-2-L-amino-6-oxoheptanedioate. Succinyl-CoA + 2,3,4,5-Tetrahydrodipicolinate + H2O <=> CoA + N-Succinyl-2-L-amino-6-oxoheptanedioate (R04365, EC 2.3.1.117). Catalysed by 2,3,4,5-tetrahydropyridine-2,6-dicarboxylate N-succinyltransferase: dapD (ACQVBX_09825).
2-Dehydro-3-deoxy-D-arabino-heptonate 7-phosphate => 3-Dehydroquinate. 2-Dehydro-3-deoxy-D-arabino-heptonate 7-phosphate <=> 3-Dehydroquinate + Orthophosphate (R03083, EC 4.2.3.4). Catalysed by 3-dehydroquinate synthase: aroB (ACQVBX_00230).
D-Glyceraldehyde 3-phosphate <=> 3-Phospho-D-glyceroyl phosphate. D-Glyceraldehyde 3-phosphate + Orthophosphate + NAD+ <=> 3-Phospho-D-glyceroyl phosphate + NADH + H+ (R01061, EC 1.2.1.12). Catalysed by glyceraldehyde 3-phosphate dehydrogenase (phosphorylating): gap (ACQVBX_17730).
3-Phospho-D-glycerate <=> 2-Phospho-D-glycerate. 2-Phospho-D-glycerate <=> 3-Phospho-D-glycerate (R01518, EC 5.4.2.11). Catalysed by 2,3-bisphosphoglycerate-dependent phosphoglycerate mutase: gpmA (ACQVBX_13885).
Phosphoenolpyruvate => Pyruvate. ATP + Pyruvate <=> ADP + Phosphoenolpyruvate (R00200, EC 2.7.1.40). Catalysed by pyruvate kinase: pyk (ACQVBX_17740).
L-Methionine => S-Adenosyl-L-methionine. Orthophosphate + Diphosphate + S-Adenosyl-L-methionine <=> ATP + L-Methionine + H2O (R00177, EC 2.5.1.6). Catalysed by S-adenosylmethionine synthetase: metK (ACQVBX_12080).
Phenylpyruvate => L-Phenylalanine. L-Phenylalanine + 2-Oxoglutarate <=> Phenylpyruvate + L-Glutamate (R00694, EC 2.6.1.9). Catalysed by histidinol-phosphate aminotransferase: hisC (ACQVBX_04475).
3-(4-Hydroxyphenyl)pyruvate => L-Tyrosine. L-Tyrosine + 2-Oxoglutarate <=> 3-(4-Hydroxyphenyl)pyruvate + L-Glutamate (R00734, EC 2.6.1.9). Catalysed by histidinol-phosphate aminotransferase: hisC.
D-erythro-1-(Imidazol-4-yl)glycerol 3-phosphate => 3-(Imidazol-4-yl)-2-oxopropyl phosphate. D-erythro-1-(Imidazol-4-yl)glycerol 3-phosphate <=> 3-(Imidazol-4-yl)-2-oxopropyl phosphate + H2O (R03457, EC 4.2.1.19). Catalysed by imidazoleglycerol-phosphate dehydratase / histidinol-phosphatase: hisB (ACQVBX_04480).
3-(Imidazol-4-yl)-2-oxopropyl phosphate => L-Histidinol phosphate. L-Histidinol phosphate + 2-Oxoglutarate <=> 3-(Imidazol-4-yl)-2-oxopropyl phosphate + L-Glutamate (R03243, EC 2.6.1.9). Catalysed by histidinol-phosphate aminotransferase: hisC.
L-Histidinol phosphate => L-Histidinol. L-Histidinol phosphate + H2O <=> L-Histidinol + Orthophosphate (R03013, EC 3.1.3.15). Catalysed by imidazoleglycerol-phosphate dehydratase / histidinol-phosphatase: hisB.
